Streptomycin biosynthesis in Clostridium acetobutylicum DSM 1731
Subsystem of Path2Models BMID000000141349, a genome-scale metabolic model of Clostridium acetobutylicum DSM 1731. It holds 6 reactions and 13 genes.
The model assigns no subsystems; reactions are grouped by the KEGG pathway of their KEGG reaction, so a group may be only a fragment of its pathway. Arrows are two-way because the pipeline did not curate directions.

1. ATP:D-glucose 6-phosphotransferase, EC 2.7.1.1, 2.7.1.2
   H(+) + beta-D-glucose 6-phosphate(2-) + ADP ⇌ ATP + D-glucopyranose  (intracellular)
   Genes: SMB_RS13315 [SMB_G2648]

2. dTDP-6-deoxy-L-talose:NADP+ 4-oxidoreductase, EC 1.1.1.133, 1.1.1.134
   H(+) + dTDP-4-dehydro-6-deoxy-L-mannose(2-) + NADPH ⇌ NADP(+) + dTDP-6-deoxy-beta-L-mannose  (intracellular)
   Genes: SMB_RS02820 [SMB_G0530] or rfbD [SMB_G2349] or rfbD [SMB_P120] or MetaCyc_GIVN_3992_MONOMER or MetaCyc_GIVN_570_MONOMER or MetaCyc_GIVN_2387_MONOMER

3. dTDP-4-dehydro-6-deoxy-D-glucose 3,5-epimerase, EC 5.1.3.13
   dTDP-4-dehydro-6-deoxy-L-mannose(2-) ⇌ dTDP-4-dehydro-6-deoxy-alpha-D-glucose  (intracellular)
   Genes: rfbC [SMB_G2365] or MetaCyc_GIVN_2402_MONOMER

4. dTDPglucose 4,6-hydro-lyase, EC 4.2.1.46
   H2O + dTDP-4-dehydro-6-deoxy-alpha-D-glucose ⇌ dTDP-alpha-D-glucose  (intracellular)
   Genes: rfbB [SMB_G2366] or MetaCyc_GIVN_2403_MONOMER

5. dTTP:alpha-D-glucose-1-phosphate thymidylyltransferase, EC 2.7.7.24, 2.7.7.33
   H(+) + diphosphate(3-) + dTDP-alpha-D-glucose ⇌ H(+) + dTTP(3-) + alpha-D-glucose 1-phosphate(2-)  (intracellular)
   Genes: rfbA [SMB_G2367] or MetaCyc_GIVN_2404_MONOMER

6. alpha-D-Glucose 1-phosphate 1,6-phosphomutase, EC 5.4.2.2, 5.4.2.5
   beta-D-glucose 6-phosphate(2-) ⇌ alpha-D-glucose 1-phosphate(2-)  (intracellular)
   Genes: SMB_RS11930 [SMB_G2371]